Lactobacillus reuteri strain 107e (Tjmoutinho/Lactobacillus): Reactions with no subsystem (part 2 of 2)
Organism: Limosilactobacillus reuteri
272 reactions and 209 genes.

reaction | equation | compartment | EC | gene rule | PMID
8-methyl-3-oxo-decanoyl-ACP:NADP+ oxidoreductase | NADPH + H+ + 8-methyl-3-oxo-decanoyl-ACP -> NADP + 8-methyl-3-hydroxy-decanoyl-ACP | cytosol | 1.1.1.0 | - | -
8-methyl-3-hydroxy-decanoyl-ACP hydro-lyase | 8-methyl-3-hydroxy-decanoyl-ACP -> H2O + 8-methyl-trans-dec-2-enoyl-ACP | cytosol | 4.2.1.0 | - | -
8-methyl-trans-dec-2-enoyl-ACP:NAD+ oxidoreductase (A-specific) | NADH + H+ + 8-methyl-trans-dec-2-enoyl-ACP -> NAD + 8-methyl-decanoyl-ACP | cytosol | 1.3.1.0 | 1598_._336_._peg_._940 or 1598_._336_._peg_._941 | -
8-methyl-decanoyl-ACP:malonyl-[acyl-carrier-protein] C-acyltransferase (decarboxylating) | Malonyl-acyl-carrierprotein- + 8-methyl-decanoyl-ACP -> CO2 + ACP + 10-methyl-3-oxo-dodecanoyl-ACP | cytosol | 2.3.1.0 | 1598_._336_._peg_._951 or 1598_._336_._peg_._952 | -
10-methyl-3-oxo-dodecanoyl-ACP:NADP+ oxidoreductase | NADPH + H+ + 10-methyl-3-oxo-dodecanoyl-ACP -> NADP + 10-methyl-3-hydroxy-dodecanoyl-ACP | cytosol | 1.1.1.0 | - | -
10-methyl-3-hydroxy-dodecanoyl-ACP hydro-lyase | 10-methyl-3-hydroxy-dodecanoyl-ACP -> H2O + 10-methyl-trans-dodec-2-enoyl-ACP | cytosol | 4.2.1.0 | - | -
10-methyl-trans-dodec-2-enoyl-ACP:NAD+ oxidoreductase (A-specific) | NADH + H+ + 10-methyl-trans-dodec-2-enoyl-ACP -> NAD + 10-methyl-dodecanoyl-ACP | cytosol | 1.3.1.0 | 1598_._336_._peg_._940 or 1598_._336_._peg_._941 | -
10-methyl-dodecanoyl-ACP:malonyl-[acyl-carrier-protein] C-acyltransferase (decarboxylating) | Malonyl-acyl-carrierprotein- + 10-methyl-dodecanoyl-ACP -> CO2 + ACP + 12-methyl-3-oxo-tetra-decanoyl-ACP | cytosol | 2.3.1.0 | 1598_._336_._peg_._951 or 1598_._336_._peg_._952 | -
12-methyl-3-oxo-tetra-decanoyl-ACP:NADP+ oxidoreductase | NADPH + H+ + 12-methyl-3-oxo-tetra-decanoyl-ACP -> NADP + 12-methyl-3-hydroxy-tetra-decanoyl-ACP | cytosol | 1.1.1.0 | - | -
12-methyl-3-hydroxy-tetra-decanoyl-ACP hydro-lyase | 12-methyl-3-hydroxy-tetra-decanoyl-ACP -> H2O + 12-methyl-trans-tetra-dec-2-enoyl-ACP | cytosol | 4.2.1.0 | - | -
12-methyl-trans-tetra-dec-2-enoyl-ACP:NAD+ oxidoreductase (A-specific) | NADH + H+ + 12-methyl-trans-tetra-dec-2-enoyl-ACP -> NAD + 12-methyl-tetra-decanoyl-ACP | cytosol | 1.3.1.0 | 1598_._336_._peg_._940 or 1598_._336_._peg_._941 | -
12-methyl-tetra-decanoyl-ACP:malonyl-[acyl-carrier-protein] C-acyltransferase (decarboxylating) | Malonyl-acyl-carrierprotein- + 12-methyl-tetra-decanoyl-ACP -> CO2 + ACP + 14-methyl-3-oxo-hexa-decanoyl-ACP | cytosol | 2.3.1.0 | 1598_._336_._peg_._951 or 1598_._336_._peg_._952 | -
14-methyl-3-oxo-hexa-decanoyl-ACP:NADP+ oxidoreductase | NADPH + H+ + 14-methyl-3-oxo-hexa-decanoyl-ACP -> NADP + 14-methyl-3-hydroxy-hexa-decanoyl-ACP | cytosol | 1.1.1.0 | - | -
14-methyl-3-hydroxy-hexa-decanoyl-ACP hydro-lyase | 14-methyl-3-hydroxy-hexa-decanoyl-ACP -> H2O + 14-methyl-trans-hexa-dec-2-enoyl-ACP | cytosol | 4.2.1.0 | - | -
14-methyl-trans-hexa-dec-2-enoyl-ACP:NAD+ oxidoreductase (A-specific) | NADH + H+ + 14-methyl-trans-hexa-dec-2-enoyl-ACP -> NAD + 14-methyl-hexa-decanoyl-ACP | cytosol | 1.3.1.0 | 1598_._336_._peg_._940 or 1598_._336_._peg_._941 | -
14-methyl-hexa-decanoyl-ACP:[acyl-carrier-protein] transferase | CoA + 2 H+ + 14-methyl-hexa-decanoyl-ACP -> fa12coa + ACP | cytosol | 2.3.1.0 | - | -
4-methyl-pentanoyl-ACP:malonyl-[acyl-carrier-protein] C-acyltransferase (decarboxylating) | Malonyl-acyl-carrierprotein- + 4-methyl-pentanoyl-ACP -> CO2 + ACP + 6-methyl-3-oxo-heptanoyl-ACP | cytosol | 2.3.1.0 | 1598_._336_._peg_._951 or 1598_._336_._peg_._952 | -
6-methyl-heptanoyl-ACP:malonyl-[acyl-carrier-protein] C-acyltransferase (decarboxylating) | Malonyl-acyl-carrierprotein- + 6-methyl-heptanoyl-ACP -> CO2 + ACP + 8-methyl-3-oxo-nonanoyl-ACP | cytosol | 2.3.1.0 | 1598_._336_._peg_._951 or 1598_._336_._peg_._952 | -
12-methyl-tridecanoyl-ACP:malonyl-[acyl-carrier-protein] C-acyltransferase (decarboxylating) | Malonyl-acyl-carrierprotein- + 12-methyl-tridecanoyl-ACP -> CO2 + ACP + 14-methyl-3-oxo-pentadecanoyl-ACP | cytosol | 2.3.1.0 | 1598_._336_._peg_._951 or 1598_._336_._peg_._952 | -
5-methyl-hexanoyl-ACP:malonyl-[acyl-carrier-protein] C-acyltransferase (decarboxylating) | Malonyl-acyl-carrierprotein- + 5-methyl-hexanoyl-ACP -> CO2 + ACP + 7-methyl-3-oxo-octanoyl-ACP | cytosol | 2.3.1.0 | 1598_._336_._peg_._951 or 1598_._336_._peg_._952 | -
7-methyl-3-oxo-octanoyl-ACP:NADP+ oxidoreductase | NADPH + H+ + 7-methyl-3-oxo-octanoyl-ACP -> NADP + 7-methyl-3-hydroxy-octanoyl-ACP | cytosol | 1.1.1.0 | - | -
7-methyl-3-hydroxy-octanoyl-ACP hydro-lyase | 7-methyl-3-hydroxy-octanoyl-ACP -> H2O + 7-methyl-trans-oct-2-enoyl-ACP | cytosol | 4.2.1.0 | - | -
7-methyl-trans-oct-2-enoyl-ACP:NAD+ oxidoreductase (A-specific) | NADH + H+ + 7-methyl-trans-oct-2-enoyl-ACP -> NAD + 7-methyl-octanoyl-ACP | cytosol | 1.3.1.0 | 1598_._336_._peg_._940 or 1598_._336_._peg_._941 | -
2-methylpropionyl-ACP:malonyl-[acyl-carrier-protein] C-acyltransferase (decarboxylating) | Malonyl-acyl-carrierprotein- + isobutyryl-ACP -> CO2 + ACP + 4-methyl-3-oxo-pentanoyl-ACP | cytosol | 2.3.1.0 | 1598_._336_._peg_._951 or 1598_._336_._peg_._952 | -
4-methyl-hexanoyl-ACP:malonyl-[acyl-carrier-protein] C-acyltransferase (decarboxylating) | Malonyl-acyl-carrierprotein- + 4-methyl-hexanoyl-ACP -> CO2 + ACP + 6-methyl-3-oxo-octanoyl-ACP | cytosol | 2.3.1.0 | 1598_._336_._peg_._951 or 1598_._336_._peg_._952 | -
6-methyl-3-oxo-octanoyl-ACP:NADP+ oxidoreductase | NADPH + H+ + 6-methyl-3-oxo-octanoyl-ACP -> NADP + 6-methyl-3-hydroxy-octanoyl-ACP | cytosol | 1.1.1.0 | - | -
6-methyl-3-hydroxy-octanoyl-ACP hydro-lyase | 6-methyl-3-hydroxy-octanoyl-ACP -> H2O + 6-methyl-trans-oct-2-enoyl-ACP | cytosol | 4.2.1.0 | - | -
6-methyl-trans-oct-2-enoyl-ACP:NAD+ oxidoreductase (A-specific) | NADH + H+ + 6-methyl-trans-oct-2-enoyl-ACP -> NAD + 6-methyl-octanoyl-ACP | cytosol | 1.3.1.0 | 1598_._336_._peg_._940 or 1598_._336_._peg_._941 | -
3-Oxooctodecanoyl-ACP:malonyl-[acyl-carrier-protein] C-acyltransferase (decarboxylating) | hexadecanoyl-acp + Malonyl-acyl-carrierprotein- -> CO2 + ACP + 3-Oxooctodecanoyl-ACP | cytosol | 2.3.1.0 | 1598_._336_._peg_._951 or 1598_._336_._peg_._952 | -
8-methyl-nonanoyl-ACP:malonyl-[acyl-carrier-protein] C-acyltransferase (decarboxylating) | Malonyl-acyl-carrierprotein- + 8-methyl-nonanoyl-ACP -> CO2 + ACP + 10-methyl-3-oxo-undecanoyl-ACP | cytosol | 2.3.1.0 | 1598_._336_._peg_._951 or 1598_._336_._peg_._952 | -
5-methyl-3-oxo-hexanoyl-ACP:NADP+ oxidoreductase | NADPH + H+ + 5-methyl-3-oxo-hexanoyl-ACP -> NADP + 5-methyl-3-hydroxy-hexanoyl-ACP | cytosol | 1.1.1.0 | - | -
5-methyl-3-hydroxy-hexanoyl-ACP hydro-lyase | 5-methyl-3-hydroxy-hexanoyl-ACP -> H2O + 5-methyl-trans-hex-2-enoyl-ACP | cytosol | 4.2.1.0 | - | -
5-methyl-trans-hex-2-enoyl-ACP:NAD+ oxidoreductase (A-specific) | NADH + H+ + 5-methyl-trans-hex-2-enoyl-ACP -> NAD + 5-methyl-hexanoyl-ACP | cytosol | 1.3.1.0 | 1598_._336_._peg_._940 or 1598_._336_._peg_._941 | -
4-methyl-3-oxo-hexanoyl-ACP:NADP+ oxidoreductase | NADPH + H+ + 4-methyl-3-oxo-hexanoyl-ACP -> NADP + 4-methyl-3-hydroxy-hexanoyl-ACP | cytosol | 1.1.1.0 | - | -
4-methyl-3-hydroxy-hexanoyl-ACP hydro-lyase | 4-methyl-3-hydroxy-hexanoyl-ACP -> H2O + 4-methyl-trans-hex-2-enoyl-ACP | cytosol | 4.2.1.0 | - | -
4-methyl-trans-hex-2-enoyl-ACP:NAD+ oxidoreductase (A-specific) | NADH + H+ + 4-methyl-trans-hex-2-enoyl-ACP -> NAD + 4-methyl-hexanoyl-ACP | cytosol | 1.3.1.0 | 1598_._336_._peg_._940 or 1598_._336_._peg_._941 | -
6-methyl-trans-hept-2-enoyl-ACP:NAD+ oxidoreductase (A-specific) | NADH + H+ + 6-methyl-trans-hept-2-enoyl-ACP -> NAD + 6-methyl-heptanoyl-ACP | cytosol | 1.3.1.0 | 1598_._336_._peg_._940 or 1598_._336_._peg_._941 | -
guanylate kinase (GMP:dATP) | H+ + dATP + GMP <-> GDP + dADP | cytosol | - | 1598_._336_._peg_._1247 or 1598_._336_._peg_._2259 | -
rxn03282 | NAD + 5beta-Cholestane-3alpha,7alpha,26-triol <-> NADH + H+ + 3alpha,7alpha-Dihydroxy-5beta-cholestan-26-al | cytosol | 1.1.1.1 | 1598_._336_._peg_._421 or 1598_._336_._peg_._468 or 1598_._336_._peg_._675 or 1598_._336_._peg_._725 | -
Isomaltose 6-alpha-D-glucanohydrolase | H2O + Brachiose -> 2 D-Glucose | cytosol | 3.2.1.10 | 1598_._336_._peg_._1579 | -
RNA transcription | -> RNA transcription | cytosol | - | 1598_._336_._peg_._1312 and 1598_._336_._peg_._1364 and 1598_._336_._peg_._1823 and 1598_._336_._peg_._1871 and 1598_._336_._peg_._1970 and 1598_._336_._peg_._1971 and 1598_._336_._peg_._2242 and 1598_._336_._peg_._472 and 1598_._336_._peg_._473 | -
3-Phospho-D-erythronate hydro-lyase | 3-Phospho-D-erythronate <-> H2O + Phosphoenol-4-deoxy-3-tetrulosonate | cytosol | 4.2.1.11 | 1598_._336_._peg_._1012 or 1598_._336_._peg_._2202 or 1598_._336_._peg_._509 | -
N-Methylhexanamide amidohydrolase | H2O + N-Methylhexanamide <-> Methanamine + Hexanoate | cytosol | 3.5.1.39 | 1598_._336_._peg_._1091 | -
alpha-D-Hexose 1-phosphate 1,6-phosphomutase | alpha-D-Hexose 1-phosphate <-> alpha-D-Hexose 6-phosphate | cytosol | 5.4.2.2 | 1598_._336_._peg_._1022 | -
Acetyl-CoA:maltose O-acetyltransferase | Acetyl-CoA + Maltose -> CoA + Acetyl-maltose | cytosol | 2.3.1.79 | 1598_._336_._peg_._1912 | -
isotetradecanoyl-lipoteichoic acid synthesis (n=24), unlinked, D-alanine substituted | 24 ATP + 24 D-Alanine + Isotetradecanoyllipoteichoic acid (n=24), linked, unsubstituted -> 24 PPi + 24 AMP + 48 H+ + Isotetradecanoyllipoteichoic acid (n=24), linked, D-alanine substituted | cytosol | - | 1598_._336_._peg_._540 | -
aminopeptidase | H2O + Ala-Leu -> L-Alanine + L-Leucine | cytosol | 3.4.13.18 | 1598_._336_._peg_._1075 or 1598_._336_._peg_._2271 | -
Secondary_alcohol:NAD+ oxidoreductase | NAD + Secondary alcohol <-> NADH + H+ + Ketone | cytosol | 1.1.1.1 | 1598_._336_._peg_._421 or 1598_._336_._peg_._468 or 1598_._336_._peg_._675 or 1598_._336_._peg_._725 | -
myristoyl-lipoteichoic acid synthesis (n=24), linked, glucose substituted | 24 UDP-glucose + Myristoyllipoteichoic acid (n=24), linked, unsubstituted <-> 24 UDP + Myristoyllipoteichoic acid (n=24), linked, glucose substituted | cytosol | 2.4.1.52 | 1598_._336_._peg_._1581 or 1598_._336_._peg_._1582 | -
Protein biosynthesis | -> Protein biosynthesis | cytosol | - | (1598_._336_._peg_._1325 or 1598_._336_._peg_._1482) and (1598_._336_._peg_._2295 or 1598_._336_._peg_._658) and 1598_._336_._peg_._1102 and 1598_._336_._peg_._1295 and 1598_._336_._peg_._1296 and 1598_._336_._peg_._1297 and 1598_._336_._peg_._1305 and 1598_._336_._peg_._1306 and 1598_._336_._peg_._1311 and 1598_._336_._peg_._1313 and 1598_._336_._peg_._1314 and 1598_._336_._peg_._1315 and 1598_._336_._peg_._1319 and 1598_._336_._peg_._1320 and 1598_._336_._peg_._1321 and 1598_._336_._peg_._1322 and 1598_._336_._peg_._1323 and 1598_._336_._peg_._1324 and 1598_._336_._peg_._1326 and 1598_._336_._peg_._1327 and 1598_._336_._peg_._1328 and 1598_._336_._peg_._1329 and 1598_._336_._peg_._1330 and 1598_._336_._peg_._1331 and 1598_._336_._peg_._1332 and 1598_._336_._peg_._1333 and 1598_._336_._peg_._1334 and 1598_._336_._peg_._1335 and 1598_._336_._peg_._1336 and 1598_._336_._peg_._1337 and 1598_._336_._peg_._1338 and 1598_._336_._peg_._1339 and 1598_._336_._peg_._1352 and 1598_._336_._peg_._1354 and 1598_._336_._peg_._1356 and 1598_._336_._peg_._1363 and 1598_._336_._peg_._1498 and 1598_._336_._peg_._1503 and 1598_._336_._peg_._1606 and 1598_._336_._peg_._1652 and 1598_._336_._peg_._1653 and 1598_._336_._peg_._1679 and 1598_._336_._peg_._1746 and 1598_._336_._peg_._1772 and 1598_._336_._peg_._1853 and 1598_._336_._peg_._1856 and 1598_._336_._peg_._1868 and 1598_._336_._peg_._1869 and 1598_._336_._peg_._207 and 1598_._336_._peg_._2129 and 1598_._336_._peg_._214 and 1598_._336_._peg_._2232 and 1598_._336_._peg_._2237 and 1598_._336_._peg_._2248 and 1598_._336_._peg_._2255 and 1598_._336_._peg_._2273 and 1598_._336_._peg_._2275 and 1598_._336_._peg_._2286 and 1598_._336_._peg_._2302 and 1598_._336_._peg_._2303 and 1598_._336_._peg_._2314 and 1598_._336_._peg_._2324 and 1598_._336_._peg_._2325 and 1598_._336_._peg_._476 and 1598_._336_._peg_._477 and 1598_._336_._peg_._518 and 1598_._336_._peg_._523 and 1598_._336_._peg_._555 and 1598_._336_._peg_._572 and 1598_._336_._peg_._630 and 1598_._336_._peg_._655 and 1598_._336_._peg_._662 and 1598_._336_._peg_._667 and 1598_._336_._peg_._848 and 1598_._336_._peg_._873 | -
isohexadecanoyl-Diacylglycerol kinase | ATP + 1,2-Diisohexadecanoyl-sn-glycerol <-> ADP + 1,2-diisohexadecanoyl-sn-glycerol 3-phosphate | cytosol | 2.7.1.107 | 1598_._336_._peg_._1865 | -
isohexadecanoyl-phosphatidate cytidylyltransferase | CTP + 1,2-diisohexadecanoyl-sn-glycerol 3-phosphate <-> PPi + H+ + CDP-1,2-diisohexadecanoylglycerol | cytosol | 2.7.7.41 | 1598_._336_._peg_._1684 | -
palmitoyl-lipoteichoic acid synthesis (n=24), unlinked, D-alanine substituted | 24 ATP + 24 D-Alanine + Palmitoyllipoteichoic acid (n=24), linked, unsubstituted -> 24 PPi + 24 AMP + 48 H+ + Palmitoyllipoteichoic acid (n=24), linked, D-alanine substituted | cytosol | - | 1598_._336_._peg_._540 | -
isohexadecanoyl-lipoteichoic acid synthesis (n=24), unlinked, D-alanine substituted | 24 ATP + 24 D-Alanine + Isohexadecanoyllipoteichoic acid (n=24), linked, unsubstituted -> 24 PPi + 24 AMP + 48 H+ + Isohexadecanoyllipoteichoic acid (n=24), linked, D-alanine substituted | cytosol | - | 1598_._336_._peg_._540 | -
Maltodextrin glucosidase (dextrin) | 5 H2O + Dextrin -> 6 D-Glucose | cytosol | - | 1598_._336_._peg_._1579 | -
anteisopentadecanoyl-lipoteichoic acid synthesis (n=24), linked, glucose substituted | 24 UDP-glucose + Anteisopentadecanoyllipoteichoic acid (n=24), linked, unsubstituted <-> 24 UDP + Anteisopentadecanoyllipoteichoic acid (n=24), linked, glucose substituted | cytosol | 2.4.1.52 | 1598_._336_._peg_._1581 or 1598_._336_._peg_._1582 | -
UDPglucosamine 4-epimerase | UDP-glucosamine <-> UDP-galactosamine | cytosol | 5.1.3.16 | 1598_._336_._peg_._693 | -
O-Acylcarnitine acylhydrolase | H2O + O-Acylcarnitine <-> Carboxylic acid + H+ + Carnitine | cytosol | 3.1.1.28 | 1598_._336_._peg_._1585 | -
rxn07056 | H2O + Amide <-> NH3 + Carboxylic acid | cytosol | 3.5.1.1, 3.5.1.12, 3.5.1.19 | 1598_._336_._peg_._1858 | -
ATP:erythritol 4-phosphotransferase | ATP + Phycite <-> ADP + D-Erythritol 4-phosphate | cytosol | 2.7.1.27 | 1598_._336_._peg_._7 | -
rxn04132 | H2O + 5-Hydroxyisourate -> CO2 + H+ + (R)-Allantoin | cytosol | - | - | -
ATP:viomycin O-phosphotransferase | ATP + Viomycin <-> ADP + H+ + O-Phosphoviomycin | cytosol | 2.7.1.103 | 1598_._336_._peg_._1865 | -
anteisopentadecanoyl-Diacylglycerol kinase | ATP + 1,2-Dianteisopentadecanoyl-sn-glycerol <-> ADP + 1,2-dianteisopentadecanoyl-sn-glycerol 3-phosphate | cytosol | 2.7.1.107 | 1598_._336_._peg_._1865 | -
anteisopentadecanoyl-phosphatidate cytidylyltransferase | CTP + 1,2-dianteisopentadecanoyl-sn-glycerol 3-phosphate <-> PPi + H+ + CDP-1,2-dianteisopentadecanoylglycerol | cytosol | 2.7.7.41 | 1598_._336_._peg_._1684 | -
anteisopentadecanoyl-lipoteichoic acid synthesis (n=24), unlinked, D-alanine substituted | 24 ATP + 24 D-Alanine + Anteisopentadecanoyllipoteichoic acid (n=24), linked, unsubstituted -> 24 PPi + 24 AMP + 47 H+ + Anteisopentadecanoyllipoteichoic acid (n=24), linked, D-alanine substituted | cytosol | - | 1598_._336_._peg_._540 | -
Se-Adenosylselenohomocysteine hydrolase | H2O + Se-Adenosylselenohomocysteine <-> Adenosine + Selenohomocysteine | cytosol | 3.3.1.1 | 1598_._336_._peg_._516 | -
L-Serine hydro-lyase (adding homocysteine) | L-Serine + Selenohomocysteine <-> H2O + Selenocystathionine | cytosol | 4.2.1.22 | 1598_._336_._peg_._1459 | -
ATP:protein-L-histidine N(pi)-phosphotransferase | ATP + Protein histidine <-> ADP + H+ + Protein N-pros-phosphohistidine | cytosol | 2.7.13.1 | 1598_._336_._peg_._1129 | -
isotetradecanoyl-lipoteichoic acid synthesis (n=24), linked, glucose substituted | 24 UDP-glucose + Isotetradecanoyllipoteichoic acid (n=24), linked, unsubstituted <-> 24 UDP + Isotetradecanoyllipoteichoic acid (n=24), linked, glucose substituted | cytosol | 2.4.1.52 | 1598_._336_._peg_._1581 or 1598_._336_._peg_._1582 | -
rxn06750 | CMP-N-acetylneuraminate + GM2 <-> CMP + H+ + GD2 | cytosol | 2.4.99.8 | 1598_._336_._peg_._2264 | -
4-methyl-trans-pent-2-enoyl-ACP:NAD+ oxidoreductase (A-specific) | NADH + H+ + 4-methyl-trans-pent-2-enoyl-ACP -> NAD + 4-methyl-pentanoyl-ACP | cytosol | 1.3.1.0 | 1598_._336_._peg_._940 or 1598_._336_._peg_._941 | -
12-methyl-trans-tridec-2-enoyl-ACP:NAD+ oxidoreductase (A-specific) | NADH + H+ + 12-methyl-trans-tridec-2-enoyl-ACP -> NAD + 12-methyl-tridecanoyl-ACP | cytosol | 1.3.1.0 | 1598_._336_._peg_._940 or 1598_._336_._peg_._941 | -
[Protein]-L-serine epimerase | Protein serine <-> [Protein]-D-serine | cytosol | 5.1.1.16 | 1598_._336_._peg_._1110 or 1598_._336_._peg_._1925 | -
CMP-N-acetylneuraminate:alpha-N-acetylneuraminyl-2,3-beta-D-galactoside alpha-2,8-N-acetylneuraminyltransferase | CMP-N-acetylneuraminate + alpha-N-Acetylneuraminyl-2,3-beta-D-galactosyl-R <-> CMP + H+ + alpha-N-Acetylneuraminyl-2,8-alpha-N-acetylneuraminyl-2,3-beta-D- galactosyl-R | cytosol | 2.4.99.8 | 1598_._336_._peg_._2264 | -
isohexadecanoyl-lipoteichoic acid synthesis (n=24), linked, glucose substituted | 24 UDP-glucose + Isohexadecanoyllipoteichoic acid (n=24), linked, unsubstituted <-> 24 UDP + Isohexadecanoyllipoteichoic acid (n=24), linked, glucose substituted | cytosol | 2.4.1.52 | 1598_._336_._peg_._1581 or 1598_._336_._peg_._1582 | -
Lysolecithin 2,3-acylmutase | 3-Lysolecithin <-> 2-Lysolecithin | cytosol | 5.4.1.1 | 1598_._336_._peg_._1445 or 1598_._336_._peg_._984 | -
3-Hydroxy-2-methylpropanoate:NAD+ oxidoreductase | NAD + 3-Hydroxyisobutyrate <-> NADH + H+ + 3-Oxo-2-methylpropanoate | cytosol | 1.1.1.31 | 1598_._336_._peg_._623 | -
Dihydrolipoamide:NAD+ oxidoreductase | NAD + Dihydrolipoamide <-> NADH + H+ + Lipoamide | cytosol | 1.8.1.4 | 1598_._336_._peg_._1639 or 1598_._336_._peg_._247 | -
diacylglycerol kinase (n-C12:0) | ATP + 1,2-Diacyl-sn-glycerol didodecanoyl <-> ADP + 1,2-didodecanoyl-sn-glycerol 3-phosphate | cytosol | 2.7.1.107 | 1598_._336_._peg_._1865 | -
CDP-diacylglycerol synthetase (n-C12:0) | CTP + 1,2-didodecanoyl-sn-glycerol 3-phosphate <-> PPi + H+ + CDP-1,2-didodecanoylglycerol | cytosol | 2.7.7.41 | 1598_._336_._peg_._1684 | -
glucosyltransferase III (LPS core synthesis) | UDP-glucose + glucosyl-galactosyl-glucosyl-inner core oligosaccharide lipid A <-> UDP + glucosyl-glucosyl-galactosyl-glucosyl-inner core oligosaccharide lipid A | cytosol | - | 1598_._336_._peg_._130 | -
8-methyl-trans-non-2-enoyl-ACP:NAD+ oxidoreductase (A-specific) | NADH + H+ + 8-methyl-trans-non-2-enoyl-ACP -> NAD + 8-methyl-nonanoyl-ACP | cytosol | 1.3.1.0 | 1598_._336_._peg_._940 or 1598_._336_._peg_._941 | -
Undecaprenyl-diphospho-N-acetylmuramoyl-(N-acetylglucosamine)- | ATP + NH3 + Undecaprenyl-diphospho-N-acetylmuramoyl--N-acetylglucosamine-L-ala-D-glu-meso-2-6-diaminopimeloyl-D-ala-D-ala -> ADP + Phosphate + H+ + Undecaprenyl-diphospho-N-acetylmuramoyl-(N-acetylglucosamine)-L-alanyl-D-glutaminyl-meso-2,6-diaminopimeloyl-D-alanyl-D-alanine | cytosol | 6.3.1.2 | 1598_._336_._peg_._2287 | -
adenylate kinase (Inorganic triphosphate) | AMP + Triphosphate <-> ADP + PPi | cytosol | - | 1598_._336_._peg_._1317 | -
rxn04133 | H2O + 5-Hydroxyisourate -> CO2 + H+ + Allantoin | cytosol | - | - | -
Acetamide amidohydrolase | H2O + Acetamide -> NH3 + Acetate | cytosol | 3.5.1.4 | 1598_._336_._peg_._700 | -
hydrogen peroxide reductase (thioredoxin) | H2O2 + trdrd -> 2 H2O + trdox | cytosol | 1.11.1.- | Thioredoxin or Thioredoxin or Thioredoxin | -
trans-Octodec-2-enoyl-ACP:NAD+ oxidoreductase (A-specific) | NADH + H+ + trans-Octodec-2-enoyl-ACP -> NAD + Octodecanoyl-ACP | cytosol | 1.3.1.0 | 1598_._336_._peg_._940 or 1598_._336_._peg_._941 | -
isotetradecanoyl-Diacylglycerol kinase | ATP + 1,2-Diisotetradecanoyl-sn-glycerol <-> ADP + 1,2-diisotetradecanoyl-sn-glycerol 3-phosphate | cytosol | 2.7.1.107 | 1598_._336_._peg_._1865 | -
isotetradecanoyl-phosphatidate cytidylyltransferase | CTP + 1,2-diisotetradecanoyl-sn-glycerol 3-phosphate <-> PPi + H+ + CDP-1,2-diisotetradecanoylglycerol | cytosol | 2.7.7.41 | 1598_._336_._peg_._1684 | -
rxn06759 | CMP-N-acetylneuraminate + GM1 <-> CMP + H+ + GD1b | cytosol | 2.4.99.8 | 1598_._336_._peg_._2264 | -
diacylglycerol kinase (n-C14:0) | ATP + 1,2-Diacyl-sn-glycerol ditetradecanoyl <-> ADP + 1,2-ditetradecanoyl-sn-glycerol 3-phosphate | cytosol | 2.7.1.107 | 1598_._336_._peg_._1865 | -
CDP-diacylglycerol synthetase (n-C14:0) | CTP + 1,2-ditetradecanoyl-sn-glycerol 3-phosphate <-> PPi + H+ + CDP-1,2-ditetradecanoylglycerol | cytosol | 2.7.7.41 | 1598_._336_._peg_._1684 | -
2-dehydropantoate formaldehyde-lyase (3-methyl-2-oxobutanoate-forming) | 2-Dehydropantoate <-> Formaldehyde + 3-Methyl-2-oxobutanoate | cytosol | 2.1.2.11, 4.1.2.12 | 1598_._336_._peg_._576 | -
formaldehyde:NAD+ oxidoreductase (mycothiol-formylating) | NAD + Formaldehyde + Mycothiol <-> NADH + H+ + S-Formylmycothiol | cytosol | 1.2.1.-, 1.2.1.66 | 1598_._336_._peg_._1626 | -
diacylglycerol kinase (n-C16:1) | ATP + 1,2-Diacyl-sn-glycerol dihexadec-9-enoyl <-> ADP + 1,2-dihexadec-9-enoyl-sn-glycerol 3-phosphate | cytosol | 2.7.1.107 | 1598_._336_._peg_._1865 | -
CDP-diacylglycerol synthetase (n-C16:1) | CTP + 1,2-dihexadec-9-enoyl-sn-glycerol 3-phosphate <-> PPi + H+ + CDP-1,2-dihexadec-9-enoylglycerol | cytosol | 2.7.7.41 | 1598_._336_._peg_._1684 | -
isoheptadecanoyl-UDP-glucosyltransferase (monoglucosyl) | UDP-glucose + 1,2-Diisoheptadecanoyl-sn-glycerol -> UDP + Monoglucosyl-1,2 diisoheptadecanoylglycerol | cytosol | - | - | -
isoheptadecanoyl-UDP-glucosyltransferase (diglucosyl) | UDP-glucose + Monoglucosyl-1,2 diisoheptadecanoylglycerol -> UDP + Diglucosyl-1,2 diisoheptadecanoylglycerol | cytosol | - | - | -
isoheptadecanoyl-lipoteichoic acid synthesis (n=24), linked, unsubstituted | 24 CDPglycerol + Diglucosyl-1,2 diisoheptadecanoylglycerol -> 24 CMP + 24 H+ + Isoheptadecanoyllipoteichoic acid (n=24), linked, unsubstituted | cytosol | 2.7.8.12 | - | -
isoheptadecanoyl-lipoteichoic acid synthesis (n=24), linked, glucose substituted | 24 UDP-glucose + Isoheptadecanoyllipoteichoic acid (n=24), linked, unsubstituted <-> 24 UDP + Isoheptadecanoyllipoteichoic acid (n=24), linked, glucose substituted | cytosol | 2.4.1.52 | 1598_._336_._peg_._1581 or 1598_._336_._peg_._1582 | -
isoheptadecanoyl-lipoteichoic acid synthesis (n=24), unlinked, D-alanine substituted | 24 ATP + 24 D-Alanine + Isoheptadecanoyllipoteichoic acid (n=24), linked, unsubstituted -> 24 PPi + 24 AMP + 48 H+ + Isoheptadecanoyllipoteichoic acid (n=24), linked, D-alanine substituted | cytosol | - | 1598_._336_._peg_._540 | -
isoheptadecanoyl-lipoteichoic acid synthesis (n=24), linked, N-acetylglucosamine substituted | 24 UDP-N-acetylglucosamine + Isoheptadecanoyllipoteichoic acid (n=24), linked, unsubstituted -> 24 UDP + Isoheptadecanoyllipoteichoic acid (n=24), linked, N-acetyl-D-glucosamine | cytosol | 2.7.8.- | - | -
TECA4S | H2O + 30 UDP-glucose + 30 UDP-N-acetyl-D-galactosamine -> 30 UDP + 30 H+ + 30 UMP + tcam | cytosol | - | - | -
2-octaprenylphenol hydroxylase | O2 + 2 2-Octaprenylphenol -> 2 2-Octaprenyl-6-hydroxyphenol | cytosol | - | - | -
trans-hexaprenyltranstransferase | Isopentenyldiphosphate + all-trans-Hexaprenyl diphosphate -> PPi + H+ + all-trans-Heptaprenyl diphosphate | cytosol | 2.5.1.-, 2.5.1.30 | - | -
rxn12008 | Isopentenyldiphosphate + all-trans-Heptaprenyl diphosphate -> PPi + H+ + Farnesylfarnesylgeraniol | cytosol | 2.5.1.- | - | -
anteisoheptadecanoyl-UDP-glucosyltransferase (monoglucosyl) | UDP-glucose + 1,2-Dianteisoheptadecanoyl-sn-glycerol -> UDP + Monoglucosyl-1,2 dianteisoheptadecanoylglycerol | cytosol | - | - | -
anteisoheptadecanoyl-UDP-glucosyltransferase (diglucosyl) | UDP-glucose + Monoglucosyl-1,2 dianteisoheptadecanoylglycerol -> UDP + Diglucosyl-1,2 dianteisoheptadecanoylglycerol | cytosol | - | - | -
anteisoheptadecanoyl-lipoteichoic acid synthesis (n=24), linked, unsubstituted | 24 CDPglycerol + Diglucosyl-1,2 dianteisoheptadecanoylglycerol -> 24 CMP + 24 H+ + Anteisoheptadecanoyllipoteichoic acid (n=24), linked, unsubstituted | cytosol | 2.7.8.12 | - | -
anteisoheptadecanoyl-lipoteichoic acid synthesis (n=24), linked, glucose substituted | 24 UDP-glucose + Anteisoheptadecanoyllipoteichoic acid (n=24), linked, unsubstituted <-> 24 UDP + Anteisoheptadecanoyllipoteichoic acid (n=24), linked, glucose substituted | cytosol | 2.4.1.52 | 1598_._336_._peg_._1581 or 1598_._336_._peg_._1582 | -
anteisoheptadecanoyl-lipoteichoic acid synthesis (n=24), unlinked, D-alanine substituted | 24 ATP + 24 D-Alanine + Anteisoheptadecanoyllipoteichoic acid (n=24), linked, unsubstituted -> 24 PPi + 24 AMP + 48 H+ + Anteisoheptadecanoyllipoteichoic acid (n=24), linked, D-alanine substituted | cytosol | - | 1598_._336_._peg_._540 | -
anteisoheptadecanoyl-lipoteichoic acid synthesis (n=24), linked, N-acetylglucosamine substituted | 24 UDP-N-acetylglucosamine + Anteisoheptadecanoyllipoteichoic acid (n=24), linked, unsubstituted -> 24 UDP + Anteisoheptadecanoyllipoteichoic acid (n=24), linked, N-acetyl-D-glucosamine | cytosol | 2.7.8.- | - | -
(S)-2-methylbutanoyl-CoA:oxygen 2,3-oxidoreductase | 2 H2O + 2 Tiglyl-CoA -> O2 + 2 2-Methylbutyryl-CoA | cytosol | 1.3.99.2 | - | -
Lysophospholipase L1 (2-acylglycerophosphoglycerol, n-C18:0) (periplasm) | H+ + ocdca + Glycerophosphoglycerol -> H2O + 1-Acyl-sn-glycero-3-phosphoglycerol octadecanoyl | cytosol | 3.1.1.5 | - | -
Phospholipase A2 (phosphatidylglycerol, n-C18:0) (periplasm) | H+ + ocdca + 1-Acyl-sn-glycero-3-phosphoglycerol octadecanoyl -> H2O + Phosphatidylglycerol dioctadecanoyl | cytosol | 3.1.1.4 | - | -
stearoyl-cardiolipin synthase | 2 Phosphatidylglycerol dioctadecanoyl -> Glycerol + Stearoylcardiolipin (B. subtilis) | cytosol | - | - | -
stearoyl-UDP-glucosyltransferase (monoglucosyl) | UDP-glucose + 1,2-Diacyl-sn-glycerol dioctadecanoyl -> UDP + Monoglucosyl-1,2 distearoylglycerol | cytosol | - | - | -
stearoyl-UDP-glucosyltransferase (diglucosyl) | UDP-glucose + Monoglucosyl-1,2 distearoylglycerol -> UDP + Diglucosyl-1,2 distearoylglycerol | cytosol | - | - | -
stearoyl-lipoteichoic acid synthesis (n=24), linked, unsubstituted | 24 CDPglycerol + Diglucosyl-1,2 distearoylglycerol -> 24 CMP + 24 H+ + Stearoyllipoteichoic acid (n=24), linked, unsubstituted | cytosol | 2.7.8.12 | - | -
stearoyl-lipoteichoic acid synthesis (n=24), linked, glucose substituted | 24 UDP-glucose + Stearoyllipoteichoic acid (n=24), linked, unsubstituted <-> 24 UDP + Stearoyllipoteichoic acid (n=24), linked, glucose substituted | cytosol | 2.4.1.52 | 1598_._336_._peg_._1581 or 1598_._336_._peg_._1582 | -
stearoyl-lipoteichoic acid synthesis (n=24), unlinked, D-alanine substituted | 24 ATP + 24 D-Alanine + Stearoyllipoteichoic acid (n=24), linked, unsubstituted -> 24 PPi + 24 AMP + 48 H+ + Stearoyllipoteichoic acid (n=24), linked, D-alanine substituted | cytosol | - | 1598_._336_._peg_._540 | -
stearoyl-lipoteichoic acid synthesis (n=24), linked, N-acetylglucosamine substituted | 24 UDP-N-acetylglucosamine + Stearoyllipoteichoic acid (n=24), linked, unsubstituted -> 24 UDP + Stearoyllipoteichoic acid (n=24), linked, N-acetyl-D-glucosamine | cytosol | 2.7.8.- | - | -
Lysophospholipase L2 (2-acylglycerophosphoethanolamine, n-C18:0) | H+ + Glycerophosphoethanolamine + ocdca -> H2O + 2-Acyl-sn-glycero-3-phosphoethanolamine (n-C18:0) | cytosol | 3.1.1.5 | - | -
Phospholipase A1 (phosphatidylethanolamine, n-C18:0) (periplasm) | H+ + ocdca + 2-Acyl-sn-glycero-3-phosphoethanolamine (n-C18:0) -> H2O + phosphatidylethanolamine dioctadecanoyl | cytosol | 3.1.1.32 | - | -
S-adenosylmethione:2-demethylmenaquinone methyltransferase | S-Adenosyl-L-methionine + 2-Demethylmenaquinone 8 -> S-Adenosyl-homocysteine + H+ + Menaquinone 8 | cytosol | - | - | -
NADH dehydrogenase (menaquinone-8 & 0 protons) | NADH + H+ + Menaquinone 8 -> NAD + Menaquinol 8 | cytosol | 1.6.5.3 | 1598_._336_._peg_._1508 | -
L-Lactate dehydrogenase (menaquinone) | L-Lactate + Menaquinone 8 -> Pyruvate + Menaquinol 8 | cytosol | 1.1.2.3 | 1598_._336_._peg_._101 or 1598_._336_._peg_._1066 or 1598_._336_._peg_._1808 or 1598_._336_._peg_._2183 or 1598_._336_._peg_._227 or 1598_._336_._peg_._427 or 1598_._336_._peg_._850 | -
Adenosine 3',5'-bisphosphate 3'-phosphohydrolase | H2O + Adenosine 3-5-bisphosphate -> Phosphate + AMP | cytosol | 3.1.3.7 | - | -
CDP-glycerol:poly(glycerophosphate) glycerophosphotransferase | 45 CDPglycerol + N-Acetyl-beta-D-mannosaminyl-1,4-N-acetyl-D- glucosaminyldiphosphoundecaprenol -> 45 CMP + 45 H+ + Prenol-45n teichoic acid | cytosol | 2.7.8.12 | - | -
Poly(glycerol-phosphate) alpha-glucosyltransferase | 45 UDP-glucose + Prenol-45n teichoic acid <-> 45 UDP + Prenol-45n teichoic acid-glucose substituted | cytosol | 2.4.1.52 | 1598_._336_._peg_._1581 or 1598_._336_._peg_._1582 | -
D-alanine-poly(phosphoribitol) ligase | 45 ATP + 45 D-Alanine + Prenol-45n teichoic acid -> 45 PPi + 45 AMP + 90 H+ + Prenol-45n teichoic acid-alanine substituted | cytosol | 6.1.1.13 | 1598_._336_._peg_._537 and 1598_._336_._peg_._538 and 1598_._336_._peg_._540 | -
2-octaprenyl-6-methoxyphenol hydroxylase | O2 + 2-Octaprenyl-6-methoxyphenol -> H2O + 2-Octaprenyl-6-methoxy-1,4-benzoquinone | cytosol | - | - | -
acyl-CoA dehydrogenase (isovaleryl-CoA) | NADH + H+ + Dimethylacryloyl-CoA -> NAD + Isovaleryl-CoA | cytosol | 1.3.99.10 | - | -
biotin-carboxyl-carrier-protein:carbon-dioxide ligase (ADP-forming) | ATP + H2CO3 + Holo-[carboxylase] <-> ADP + Phosphate + H+ + Carboxybiotin-carboxyl-carrier protein | cytosol | 6.3.4.14 | (1598_._336_._peg_._944 or 1598_._336_._peg_._945 or 1598_._336_._peg_._946) and 1598_._336_._peg_._1862 | -
Acetyl-CoA:carbon-dioxide ligase (ADP-forming) | Acetyl-CoA + Carboxybiotin-carboxyl-carrier protein -> Malonyl-CoA + Holo-[carboxylase] | cytosol | 6.4.1.2 | 1598_._336_._peg_._942 and 1598_._336_._peg_._943 | -